Amino acid metabolism: Valine, Leucine and Isoleucine biosynthesis in Phaeodactylum tricornutum CCAP 1055/1
Subsystem of Model_PtHT_1 (jdtibochab/sensitivityAnalysis), a genome-scale metabolic model of Phaeodactylum tricornutum CCAP 1055/1. It holds 23 reactions and 15 genes.

1. L threonine deaminase  mitochondrial (THRD_Lm), EC 4.3.1.19
   L-Threonine → Ammonium + 2-Oxobutanoate  (mitochondrion)
   Genes: TDH [PHATRDRAFT_49047] or PHATRDRAFT_19518

2. Pyruvate:pyruvate acetaldehydetransferase (decarboxylating), chloroplast (PPATDh), EC 2.2.1.6
   H+ + 2 Pyruvate → CO2 + (S)-2-Acetolactate  (chloroplast)
   Genes: PHATRDRAFT_37341

3. 2,3-Dihydroxy-3-methylbutanoate:NADP+ oxidoreductase (isomerizing), chloroplast (DMORh), EC 1.1.1.383, 1.1.1.86
   H+ + Nicotinamide adenine dinucleotide phosphate - reduced + (S)-2-Acetolactate → Nicotinamide adenine dinucleotide phosphate + (R)-2,3-Dihydroxy-3-methylbutanoate  (chloroplast)
   Genes: PHATRDRAFT_30967 or PHATRDRAFT_draft348

4. Dihydroxy-acid dehydratase, 3-Methyl-2-oxobutanoate, chloroplast (DHAD_3mob_h), EC 4.2.1.9
   (R)-2,3-Dihydroxy-3-methylbutanoate → H2O + 3-Methyl-2-oxobutanoate  (chloroplast)
   Genes: PHATRDRAFT_20547

5. 2-isopropylmalate synthase, chloroplast (IPPSh), EC 2.3.3.13
   H2O + Acetyl-CoA + 3-Methyl-2-oxobutanoate → H+ + Coenzyme A + 3-Carboxy-3-hydroxy-4-methylpentanoate  (chloroplast)
   Genes: PHATRDRAFT_44618

6. 2-Isopropylmalate hydro-lyase (IMPHL_1_h)
   3-Carboxy-3-hydroxy-4-methylpentanoate → H2O + 2-Isopropylmaleate  (chloroplast)
   Genes: PHATRDRAFT_24772

7. 2-Isopropylmalate hydro-lyase (IMPHL_2_h)
   H2O + 2-Isopropylmaleate → 3-Carboxy-2-hydroxy-4-methylpentanoate  (chloroplast)
   Genes: PHATRDRAFT_24772

8. 3-isopropylmalate dehydrogenase (IMPDH_h)
   Nicotinamide adenine dinucleotide + 3-Carboxy-2-hydroxy-4-methylpentanoate → H+ + Nicotinamide adenine dinucleotide - reduced + 3-Carboxy-4-methyl-2-oxopentanoate  (chloroplast)
   Genes: IPMDH [PHATRDRAFT_20934]

9. Branched-chain-amino-acid transaminase, valine forming, chloroplast (BCTA_val_h), EC 2.6.1.42, 2.6.1.6
   2-Oxoglutarate + L-Valine ⇌ L-Glutamate + 3-Methyl-2-oxobutanoate  (chloroplast)
   Genes: PHATRDRAFT_10779

10. Branched-chain-amino-acid transaminase, chloroplast (BCTAh), EC 2.6.1.42
   L-Glutamate + (S)-3-Methyl-2-oxopentanoate ⇌ 2-Oxoglutarate + L-Isoleucine  (chloroplast)
   Genes: PHATRDRAFT_10779

11. Branched-chain-amino-acid transaminase, glutamate forming, chloroplast (BCTA_glu_h), EC 2.6.1.42, 2.6.1.6, 2.6.1.67
   2-Oxoglutarate + L-Leucine ⇌ L-Glutamate + 4-Methyl-2-oxopentanoate  (chloroplast)
   Genes: PHATRDRAFT_10779

12. Pyruvate:2-oxobutanoate acetaldehydetransferase (decarboxylating) (POXAAT_h)
   H+ + Pyruvate + 2-Oxobutanoate → CO2 + (S)-2-Aceto-2-hydroxybutanoate  (chloroplast)
   Genes: PHATRDRAFT_37341

13. Ketol-acid reductoisomerase (KARI), EC 1.1.1.86, 5.4.99.3
   (S)-2-Aceto-2-hydroxybutanoate ⇌ (R)-3-Hydroxy-3-methyl-2-oxopentanoate  (chloroplast)
   Genes: PHATRDRAFT_30967 or PHATRDRAFT_draft348

14. Ketol-acid reductoisomerase, (R)-2,3-Dihydroxy-3-methylpentanoate forming (KARI_23dhmp), EC 1.1.1.86
   H+ + Nicotinamide adenine dinucleotide phosphate - reduced + (R)-3-Hydroxy-3-methyl-2-oxopentanoate → Nicotinamide adenine dinucleotide phosphate + (R)-2,3-Dihydroxy-3-methylpentanoate  (chloroplast)
   Genes: PHATRDRAFT_30967 or PHATRDRAFT_draft348

15. Dihydroxy-acid dehydratase, chloroplast (DHADh), EC 4.2.1.9
   (R)-2,3-Dihydroxy-3-methylpentanoate → H2O + (S)-3-Methyl-2-oxopentanoate  (chloroplast)
   Genes: PHATRDRAFT_20547

16. Isoleucine transaminase (ILETA), EC 2.6.1.42
   2-Oxoglutarate + L-Isoleucine ⇌ L-Glutamate + (S)-3-Methyl-2-oxopentanoate  (cytosol)
   Genes: PHATRDRAFT_28585 or PHATRDRAFT_draft1517 or PHATRDRAFT_32849

17. Leucine transaminase (LEUTA), EC 2.6.1.42, 2.6.1.6, 2.6.1.67
   2-Oxoglutarate + L-Leucine ⇌ L-Glutamate + 4-Methyl-2-oxopentanoate  (cytosol)
   Genes: PHATRDRAFT_28585 or PHATRDRAFT_draft1517 or PHATRDRAFT_32849

18. Valine transaminase (VALTA), EC 2.6.1.42, 2.6.1.6
   2-Oxoglutarate + L-Valine ⇌ L-Glutamate + 3-Methyl-2-oxobutanoate  (cytosol)
   Genes: PHATRDRAFT_28585 or PHATRDRAFT_draft1517 or PHATRDRAFT_32849

19. Isoleucine transaminase  mitochondrial (ILETAm), EC 2.6.1.42
   2-Oxoglutarate + L-Isoleucine ⇌ L-Glutamate + (S)-3-Methyl-2-oxopentanoate  (mitochondrion)
   Genes: PHATRDRAFT_43697

20. Leucine transaminase  mitochondrial (LEUTAm), EC 2.6.1.42, 2.6.1.6, 2.6.1.67
   2-Oxoglutarate + L-Leucine ⇌ L-Glutamate + 4-Methyl-2-oxopentanoate  (mitochondrion)
   Genes: PHATRDRAFT_43697

21. Valine transaminase  mitochondiral (VALTAim), EC 2.6.1.42, 2.6.1.6
   2-Oxoglutarate + L-Valine ⇌ L-Glutamate + 3-Methyl-2-oxobutanoate  (mitochondrion)
   Genes: PHATRDRAFT_43697

22. 2 oxo 4 methyl 3 carboxypentanoate decarboxylation (OMCDCm), EC 1.1.1.85
   H+ + 3-Carboxy-4-methyl-2-oxopentanoate → CO2 + 4-Methyl-2-oxopentanoate  (mitochondrion)

23. Acetolactate synthase  mitochondrial (ACLSm), EC 2.2.1.6
   H+ + 2 Pyruvate → CO2 + (S)-2-Acetolactate  (mitochondrion)
   Genes: PHATRDRAFT_54355

Genes: TDH, PHATRDRAFT_19518, PHATRDRAFT_30967, PHATRDRAFT_draft348, PHATRDRAFT_44618, IPMDH, PHATRDRAFT_10779, PHATRDRAFT_20547, PHATRDRAFT_24772, PHATRDRAFT_37341, PHATRDRAFT_28585, PHATRDRAFT_draft1517, PHATRDRAFT_32849, PHATRDRAFT_43697, PHATRDRAFT_54355